One subsystem of AGORA2 Enterococcus faecalis TX0031, a genome-scale metabolic model of Enterococcus faecalis TX0031, version 2.01: 5 reactions and 10 genes.

reaction | equation | compartment | EC | gene rule | PMID
CDP-3,6-dideoxy-D-glucose 2-epimerase | CDP-3,6-dideoxy-D-glucose <=> CDP-3,6-dideoxy-D-mannose | cytosol | - | HMPREF9502_RS03345 or WP_002387311.1 | -
Glucose-1-Phosphate Thymidylyltransferase | dTTP + D-Glucose 1-phosphate + H+ => dTDP-glucose(2-) + Diphosphate | cytosol | 2.7.7.24 | HMPREF9502_RS03605 or WP_002364387.1 | -
DTDPglucose 4, 6-Dehydratase | dTDP-glucose(2-) => dTDP-4-dehydro-6-deoxy-alpha-D-glucose(2-) + H2O | cytosol | 4.2.1.46 | WP_002356894.1 or HMPREF9502_RS03595 | -
ADP:D-ribose-5-phosphate adenylyltransferase | ADP + H+ + alpha-D-Ribose 5-phosphate <=> ADPribose + phosphate | cytosol | - | HMPREF9502_RS12535 or WP_002356917.1 | -
ATP:D-ribose-5-phosphate 1-phosphotransferase | ATP + alpha-D-Ribose 5-phosphate <=> ADP + H+ + D-Ribose 1,5-bisphosphate | cytosol | - | WP_002356618.1 or HMPREF9502_RS16120 | -

Subsystem: Nucleotide sugar metabolism